photosynthetic 3-hydroxybutanoate biosynthesis (engineered) in an organism or community that the file does not name
Subsystem of output_orthofinder_from_HS (PaulineGHG/aucomana), a genome-scale metabolic model of an organism or community that the file does not name. It holds 4 reactions and 6 genes.

- 2-phospho-D-glycerate <-> H2O + phosphoenolpyruvate in the cytosol. phosphopyruvate hydratase, encoded by EC042_2978.
- H+ + phosphoenolpyruvate + ADP -> pyruvate + ATP in the cytosol. pyruvate kinase I, encoded by (EC042_2021) or (EC042_1843).
- pyruvate + CoA + NAD+ -> acetyl-CoA + CO2 + NADH in the cytosol. pyruvate dehydrogenase (cytochrome), encoded by EC042_0963.
- 2-phospho-D-glycerate <-> 3-phospho-D-glycerate in the cytosol. 2,3-bisphosphoglycerate-dependent phosphoglycerate mutase, encoded by (EC042_3922) or (EC042_0775).